Exchange and demand reactions in unicellular cyanobacterium SU3
Subsystem of EMBL GEMs unicellular cyanobacterium SU3, a genome-scale metabolic model of unicellular cyanobacterium SU3. It holds 103 reactions.

Boundary reactions, extracellular space, both ways: D-Glucose; H2O; Meso-2,6-Diaminoheptanedioate; 2-Dehydro-D-gluconate; H+; Bicarbonate; L-Leucine; 3-Oxoadipate; 4-Aminobenzoate; L-Alanine; 4-Hydroxy-L-threonine; Chloride; Dextrin; Acetaldehyde; Phosphate; Adenosine; Ammonium; D-Alanine; L-Glutamine; Glycine; L-Serine; L-Arginine; Allantoin; Cys-Gly; Maltose; Fe3+; L-Lysine; L-Aspartate; Potassium; L-Proline; Methanol; Calcium; 1,5-Diaminopentane; Citrate; Magnesium; Mn2+; Co2+; Zinc; Formate; CO2; Cu2+; Cu+; O2; Cytidine; Deoxyadenosine; Deoxycytidine; D-Serine; Deoxyuridine; Fe2+; Formamide; D-Fructose; D-Glucose 1-phosphate; Alpha-D-Galactose 1-phosphate; D-Galactose; Galactitol; D-Glucuronate; Glycine betaine; Glycerol 2-phosphate; Hydrogen sulfide; 3-hydroxycinnamic acid; Hexanesulfonate; L-Histidine; 4-Hydroxyphenylacetate; 3-(3-hydroxy-phenyl)propionate; Taurine; Myo-Inositol; Maltoheptaose; Molybdate; Nitrogen; NMN; Nitrite; N Ribosylnicotinamide C11H15N2O5; Nitrate; Nitric oxide; Uridine; (R)-Pantothenate; O-Phospho-L-serine; Putrescine; Pyridoxamine; Pyridoxine; Sulfate; L-Valine; Urea; D-Ribose; Salmochelin-S4-Fe-III; Salmochelin-S4; D-Sorbitol; Sulfur; Sucrose; D-tartrate; Thymidine; Trehalose; Trithionate; Xanthosine; Xylan (12 backbone units, 3 glcur side chain); Xylan (4 backbone units, 1 glcur side chain); Xylan (8 backbone units, 2 glcur side chain).

Boundary reactions, cytosol, leaves the system: 2-Octaprenyl-6-hydroxyphenol; 4-Hydroxy-benzyl alcohol; 5'-deoxyribose; Heme O; Lipoate (protein bound); Molybdate.